A KEGG organism pathway
Organism: Escherichia coli O83:H1 NRG 857C (AIEC) (Prokaryotes > Bacteria > Enterobacteria > Escherichia)
Genes are placed on KEGG's reference pathway by orthology. The organism may not use every step.

[Reactions]
  sn-Glycerol 3-phosphate => 1-Acyl-sn-glycerol 3-phosphate. sn-Glycerol 3-phosphate + Acyl-CoA <=> 1-Acyl-sn-glycerol 3-phosphate + CoA (R00851, EC 2.3.1.15). Catalysed by glycerol-3-phosphate O-acyltransferase: NRG857_20195.
  1-Acyl-sn-glycerol 3-phosphate => Phosphatidate. Phosphatidate + CoA <=> 1-Acyl-sn-glycerol 3-phosphate + Acyl-CoA (R02241, EC 2.3.1.51). Catalysed by 1-acyl-sn-glycerol-3-phosphate acyltransferase: NRG857_14995.
  Glycerol => sn-Glycerol 3-phosphate. ATP + Glycerol <=> ADP + sn-Glycerol 3-phosphate (R00847, EC 2.7.1.30). Catalysed by glycerol kinase: glpK (NRG857_19600).
  Acyl phosphate + sn-Glycerol 3-phosphate => 1-Acyl-sn-glycerol 3-phosphate. Acyl phosphate + sn-Glycerol 3-phosphate <=> 1-Acyl-sn-glycerol 3-phosphate + Orthophosphate (R12241, EC 2.3.1.275). Catalysed by acyl phosphate:glycerol-3-phosphate acyltransferase: NRG857_15235.
  1,2-Diacyl-sn-glycerol => Phosphatidate. ATP + 1,2-Diacyl-sn-glycerol <=> ADP + Phosphatidate (R02240, EC 2.7.1.107). Catalysed by diacylglycerol kinase (ATP): NRG857_20200.
  Digalactosyl-diacylglycerol => 1,2-Diacyl-3-beta-D-galactosyl-sn-glycerol. Digalactosyl-diacylglycerol + H2O <=> 1,2-Diacyl-3-beta-D-galactosyl-sn-glycerol + D-Galactose (R04470, EC 3.2.1.22). Catalysed by alpha-galactosidase: NRG857_20665.
  Glycerol <=> Glycerone. Glycerol + NAD+ <=> Glycerone + NADH + H+ (R01034, EC 1.1.1.6). Catalysed by glycerol dehydrogenase: gldA (NRG857_19715), gldA (NRG857_21835).
  Glycerone => Glycerone phosphate. Phosphoenolpyruvate + Glycerone <=> Pyruvate + Glycerone phosphate (R01012, EC 2.7.1.121). Catalysed by phosphoenolpyruvate---glycerone phosphotransferase subunit DhaK: NRG857_06150, NRG857_21830; phosphoenolpyruvate---glycerone phosphotransferase subunit DhaL: NRG857_06145, NRG857_21825; phosphoenolpyruvate---glycerone phosphotransferase subunit DhaM: NRG857_06140.
  D-Glycerate => 2-Phospho-D-glycerate. D-Glycerate + ATP <=> 2-Phospho-D-glycerate + ADP (R08572, EC 2.7.1.165). Catalysed by glycerate 2-kinase: NRG857_02430, NRG857_15515, NRG857_21860.
  Glycerol <=> D-Glyceraldehyde. Glycerol + NADP+ <=> D-Glyceraldehyde + NADPH + H+ (R01041, EC 1.1.1.2). Catalysed by alcohol dehydrogenase (NADP+): NRG857_01595.
  Acyl-[acyl-carrier protein] => Acyl phosphate. Acyl-[acyl-carrier protein] + Orthophosphate <=> Acyl phosphate + Acyl-carrier protein (R12240, EC 2.3.1.274). Catalysed by phosphate acyltransferase: NRG857_05255.

This pathway is Glycerolipid metabolism - Escherichia coli O83:H1 NRG 857C (AIEC).
KEGG pathway eln00561
Class: Metabolism > Lipid metabolism
